AGORA2 Escherichia coli EC1846: Others
Organism: Escherichia coli EC1846
6 reactions and 8 genes.

- L-Carnitinyl-CoA ⇌ crotonobetainyl-CoA + H2O in the cytosol. Carnityl-CoA dehydratse (EC 4.2.1.149), encoded by WP_001303785.1 or ECEC1846_RS25015.
- 2,3-Dihydroxybenzoate + ATP + H+ → (2,3-Dihydroxybenzoyl)adenylate + Diphosphate in the cytosol. 2,3-dihydroxybenzoate adenylate synthase (EC 2.7.7.58), encoded by ECEC1846_RS22185.
- L-Arginyl-Protein + H2O + H+ ⇌ Ammonium + Protein L-citrulline in the cytosol. Protein arginine iminohydrolase, encoded by ECEC1846_RS22525.
- NADP+ + Protein dithiol ⇌ H+ + NADPH + Protein disulfide in the cytosol. NADPH protein-disulfide oxidoreductase, encoded by ECEC1846_RS01390.
- ATP + Dephospho-CoA + H+ ⇌ Adenine + 2-(5-triphosphoribosyl)-3-dephospho-CoA in the cytosol. triphosphoribosyl-dephospho-CoA synthase, encoded by ECEC1846_RS09620 or WP_001295473.1.
- H2O + Peptide-L-methionine + Oxidized thioredoxin ⇌ Peptide-L-methionine (R)-S-oxide + Reduced thioredoxin in the cytosol. Peptide-methionine thioredoxin-disulfide S-oxidoreductase, encoded by ECEC1846_RS14470.